Pathway: Propanoate metabolism - Diaphorobacter sp. LI3
KEGG pathway dil00640
Organism: Diaphorobacter sp. LI3
Derived from the reference map by orthology, which does not show that the pathway is active here.
Only part of this genome's gene assignments is listed here.
Class: Metabolism > Carbohydrate metabolism

## Reactions
- (R)-Methylmalonyl-CoA <=> Succinyl-CoA (R00833, EC 5.4.99.2). Catalysed by methylmalonyl-CoA mutase: scpA (MRB47_11060).
- Propanoyl-CoA <=> Propionyladenylate. Propionyladenylate + CoA <=> AMP + Propanoyl-CoA (R00926, EC 6.2.1.1). Catalysed by acetyl-CoA synthetase: acs (MRB47_15860).
- Propionyladenylate <=> Propanoate. ATP + Propanoate <=> Diphosphate + Propionyladenylate (R01354, EC 6.2.1.1). Catalysed by acetyl-CoA synthetase: acs.
- Enzyme N6-(dihydrolipoyl)lysine => Enzyme N6-(lipoyl)lysine. Enzyme N6-(dihydrolipoyl)lysine + NAD+ <=> Enzyme N6-(lipoyl)lysine + NADH + H+ (R07618, EC 1.8.1.4). Catalysed by dihydrolipoyl dehydrogenase: lpdA (MRB47_09870), lpdA (MRB47_11560).
- Succinate <=> Succinyl-CoA. ATP + Succinate + CoA <=> ADP + Orthophosphate + Succinyl-CoA (R00405, EC 6.2.1.5). Catalysed by succinyl-CoA synthetase alpha subunit: sucD (MRB47_18885); succinyl-CoA synthetase beta subunit: sucC (MRB47_18890).
